bin1 (pavan-kumar-s/community_modelling): 4-hydroxyacetophenone degradation
Organism: an organism or community that the file does not name
4 reactions and 16 genes.

1. 4-Hydroxymuconic-semialdehyde:NAD+ oxidoreductase (rxn03551_c0), EC 1.2.1.61
   H2O + NAD + 4-Hydroxymuconic semialdehyde → 2 H+ + NADH + Maleylacetate  (cytosol)
   Genes: NODE_1_898772_900193 or NODE_1_812523_814019 or NODE_1_1200312_1198930 or NODE_1_903812_902646 or NODE_11_68682_67147 or NODE_18_38505_39989 or NODE_18_48292_49734 or NODE_2_64478_62970 or NODE_2_480556_482028 or NODE_2_403279_401993 or NODE_3_359885_358416 or NODE_3_333738_335219 or NODE_3_53816_52359 or NODE_5_69304_67850 or NODE_5_43760_45118
   KEGG R05236; MetaNetX MNXR109412

2. 3-oxoadipate:NAD+ oxidoreductase (rxn02141_c0), EC 1.3.1.32
   H+ + NADH + Maleylacetate → NAD + 3-Oxoadipate  (cytosol)
   Genes: NODE_1_898772_900193 or NODE_1_812523_814019 or NODE_1_903812_902646 or NODE_1_1200312_1198930 or NODE_11_68682_67147 or NODE_18_38505_39989 or NODE_18_48292_49734 or NODE_2_64478_62970 or NODE_2_403450_401999 or NODE_2_480556_482028 or NODE_3_359885_358416 or NODE_3_333738_335219 or NODE_3_53816_52359 or NODE_5_69304_67850 or NODE_5_43760_45118
   KEGG R02988; MetaNetX MNXR107871

3. 3-oxoadipate:NADP+ oxidoreductase (rxn02142_c0), EC 1.3.1.32
   H+ + NADPH + Maleylacetate → NADP + 3-Oxoadipate  (cytosol)
   Genes: NODE_1_898772_900193 or NODE_1_812523_814019 or NODE_1_903812_902646 or NODE_1_1200312_1198930 or NODE_11_68682_67147 or NODE_18_38505_39989 or NODE_18_48292_49734 or NODE_2_64478_62970 or NODE_2_403450_401999 or NODE_2_480556_482028 or NODE_3_359885_358416 or NODE_3_333738_335219 or NODE_3_53816_52359 or NODE_5_69304_67850 or NODE_5_43760_45118
   KEGG R02989; MetaNetX MNXR107872

4. maleylacetate reductase (rxn16086_c0), EC 1.3.1.32
   H+ + NADH + 5-Methylmaleylacetate → NAD + 2-Methyl-3-oxoadipate  (cytosol)
   Genes: NODE_1_898772_900193 or NODE_1_812523_814019 or NODE_1_903812_902646 or NODE_1_1200312_1198930 or NODE_11_68682_67147 or NODE_18_38505_39989 or NODE_18_48292_49734 or NODE_2_64478_62970 or NODE_2_403450_401999 or NODE_2_480556_482028 or NODE_3_359885_358416 or NODE_3_333738_335219 or NODE_3_53816_52359 or NODE_5_69304_67850 or NODE_5_43760_45118

Genes: NODE_1_898772_900193, NODE_1_812523_814019, NODE_1_903812_902646, NODE_1_1200312_1198930, NODE_11_68682_67147, NODE_18_38505_39989, NODE_18_48292_49734, NODE_2_64478_62970, NODE_2_403450_401999, NODE_2_480556_482028, NODE_3_359885_358416, NODE_3_333738_335219, NODE_3_53816_52359, NODE_5_69304_67850, NODE_5_43760_45118, NODE_2_403279_401993